Glyoxylate and dicarboxylate metabolism in Helicobacter pylori Shi169
Subsystem of 1163741.3 (emmamglass/PATHGENN), a genome-scale metabolic model of Helicobacter pylori Shi169. It holds 6 reactions and 11 genes.
The model file names no subsystems; reactions are grouped by the subsystem or pathway that their identifiers have in BiGG, VMH, KEGG or MetaCyc, so a group may be only a fragment of its pathway.
Gene identifiers with a prefix, such as hhq:HPSH169_03415, appear to be sequence matches in KEGG and can belong to other species.

- O2 + Glycolate → H2O2 + Glyoxalate in the cytosol. (S)-2-Hydroxy-Acid Oxidase (EC 1.1.3.15), encoded by hhq:HPSH169_03415 or ftq:RO31_1351 or dao:Desac_0637 or hhq:HPSH169_02610 or ddl:Desdi_1809.
- 4-Hydroxy-2-oxoglutarate ⇌ Pyruvate + Glyoxalate in the cytosol. 2-Keto-4-Hydroxyglutaric Aldolase (EC 4.1.3.16, 4.1.3.42), encoded by hhq:HPSH169_05420.
- NAD + Glycolate ⇌ NADH + Glyoxalate + H+ in the cytosol. Glycolate dehydrogenase (NAD) (EC 1.1.1.26, 1.1.1.29, 1.1.99.14), encoded by hhq:HPSH169_00460.
- 2 H2O2 → 2 H2O + O2 in the cytosol. CAT (EC 1.11.1.21, 1.11.1.6), encoded by hhq:HPSH169_04475 or hhq:HPSH169_02505.
- H2O + 10-Formyltetrahydrofolate ⇌ Formate + H+ + Tetrahydrofolate in the cytosol. Formyltetrahydrofolate Hydrolase (EC 3.5.1.10), encoded by hhq:HPSH169_07030.
- NAD + Formate → NADH + CO2 in the cytosol. Nad+ Oxidoreductase (EC 1.17.1.9, 1.2.1.2), encoded by ade:Adeh_3756.